KBase model GCF_001676765.1: Propanoate metabolism
Organism: Mesorhizobium loti NZP2037
8 reactions and 9 genes.
The model file names no subsystems; reactions are grouped by the subsystem or pathway that their identifiers have in BiGG, VMH, KEGG or MetaCyc, so a group may be only a fragment of its pathway.

1. 2-Methyl-3-oxopropanoate:NAD+ oxidoreductase (CoA-propanoylating), EC 1.2.1.27
   NAD + CoA + 3-Oxo-2-methylpropanoate <=> NADH + CO2 + Propionyl-CoA  (cytosol)
   Genes: A9174_RS06080

2. propanoyl-CoA:oxaloacetate C-propanoyltransferase (thioester-hydrolysing, 1-carboxyethyl-forming), EC 2.3.3.5, 4.1.3.31
   H2O + Oxaloacetate + Propionyl-CoA => CoA + H+ + 2-Methylcitrate  (cytosol)
   Genes: A9174_RS06620

3. Propanoate:CoA ligase (ADP-forming), EC 6.2.1.13
   ATP + CoA + Propionate <=> ADP + Phosphate + Propionyl-CoA  (cytosol)
   Genes: A9174_RS01145 and A9174_RS05815

4. Propane-1,2-diol hydro-lyase, EC 4.2.1.28
   1,2-Propanediol => H2O + Propanal  (cytosol)
   Genes: A9174_RS15390 or A9174_RS15385

5. ATP:propanoate adenylyltransferase, EC 6.2.1.1, 6.2.1.17
   PPi + Propionyladenylate => ATP + Propionate  (cytosol)
   Genes: A9174_RS01145 and A9174_RS05815

6. ATP:propanoate phosphotransferase, EC 2.7.2.1, 2.7.2.15
   ATP + Propionate <=> ADP + Propionyl phosphate  (cytosol)
   Genes: A9174_RS15120 and A9174_RS14900

7. Propionyladenylate:CoA propionyltransferase, EC 6.2.1.1, 6.2.1.17
   CoA + Propionyladenylate => AMP + H+ + Propionyl-CoA  (cytosol)
   Genes: A9174_RS01145 and A9174_RS05815

8. Acetoacetyl-CoA:acetate CoA-transferase, EC 2.8.3.-, 2.8.3.8
   Acetate + Acetoacetyl-CoA <=> Acetyl-CoA + Acetoacetate  (cytosol)
   Genes: A9174_RS09660